A KEGG organism pathway
Organism: Pseudomonas bubulae (Prokaryotes > Bacteria > other Gammaproteobacteria > Pseudomonas)
The steps and any description are KEGG's general ones. This genome's genes are matched to them by orthology.
Only part of this genome's gene assignments is listed here. (part 2 of 6)

Reaction sequence 8 (genes listed for only part of it):
8) 3-Hydroxypimeloyl-[acp] methyl ester <=> Enoylpimeloyl-[acp] methyl ester. 3-Hydroxypimeloyl-[acp] methyl ester <=> Enoylpimeloyl-[acp] methyl ester + H2O (R10121, EC 4.2.1.59). Catalysed by 3-hydroxyacyl-[acyl-carrier-protein] dehydratase: fabZ.
9) Enoylpimeloyl-[acp] methyl ester <=> Pimeloyl-[acyl-carrier protein] methyl ester. Enoylpimeloyl-[acp] methyl ester + NADPH + H+ <=> Pimeloyl-[acyl-carrier protein] methyl ester + NADP+ (R10122, EC 1.3.1.10). Catalysed by enoyl-[acyl-carrier protein] reductase I: fabI.
10) Pimeloyl-[acyl-carrier protein] methyl ester <=> Pimeloyl-[acyl-carrier protein]. Reaction R09725.

Reaction sequence 9:
1) Oxaloacetate + Propanoyl-CoA <=> 2-Methylcitrate. 2-Methylcitrate + CoA <=> Propanoyl-CoA + Oxaloacetate + H2O (R00931, EC 2.3.3.5). Catalysed by 2-methylcitrate synthase: prpC (V6B39_10305).
2) 2-Methylcitrate <=> 2-Methyl-trans-aconitate. 2-Methylcitrate <=> 2-Methyl-trans-aconitate + H2O (R11263, EC 4.2.1.117). Catalysed by 2-methylcitrate dehydratase (2-methyl-trans-aconitate forming): acnD (V6B39_10310).
3) 2-Methyl-trans-aconitate <=> (Z)-But-2-ene-1,2,3-tricarboxylate (R11264, EC 5.3.3.-). Catalysed by 2-methylaconitate isomerase: prpF (V6B39_10315).
- Alternative to steps 2-3: 2-Methylcitrate <=> (Z)-But-2-ene-1,2,3-tricarboxylate. 2-Methylcitrate <=> (Z)-But-2-ene-1,2,3-tricarboxylate + H2O (R04424, EC 4.2.1.79). Catalysed by 2-methylcitrate dehydratase: prpD (V6B39_10320).
4) (Z)-But-2-ene-1,2,3-tricarboxylate <=> (2S,3R)-3-Hydroxybutane-1,2,3-tricarboxylate. (2S,3R)-3-Hydroxybutane-1,2,3-tricarboxylate <=> (Z)-But-2-ene-1,2,3-tricarboxylate + H2O (R04425, EC 4.2.1.99). Catalysed by aconitate hydratase 2 / 2-methylisocitrate dehydratase: acnB (V6B39_20380); aconitate hydratase A / 2-methylisocitrate dehydratase: acnA (V6B39_12360).
5) (2S,3R)-3-Hydroxybutane-1,2,3-tricarboxylate <=> Succinate. (2S,3R)-3-Hydroxybutane-1,2,3-tricarboxylate <=> Pyruvate + Succinate (R00409, EC 4.1.3.30). Catalysed by isocitrate/methylisocitrate lyase: aceA (V6B39_11825); methylisocitrate lyase: prpB (V6B39_10300).
6) Succinate <=> Fumarate. Quinone + Succinate <=> Hydroquinone + Fumarate (R02164, EC 1.3.5.1). Catalysed by succinate dehydrogenase flavoprotein subunit: sdhA (V6B39_11650); succinate dehydrogenase iron-sulfur subunit: V6B39_11655; succinate dehydrogenase cytochrome b subunit: sdhC (V6B39_11640), sdhC (V6B39_23855); succinate dehydrogenase membrane anchor subunit: sdhD (V6B39_11645).
7) Fumarate <=> (S)-Malate. (S)-Malate <=> Fumarate + H2O (R01082, EC 4.2.1.2). Catalysed by fumarate hydratase, class II: V6B39_11980.
8) (S)-Malate <=> Oxaloacetate. (S)-Malate + Quinone <=> Oxaloacetate + Hydroquinone (R00361, EC 1.1.5.4). Catalysed by malate dehydrogenase (quinone): mqo (V6B39_08180), mqo (V6B39_14400).

Reaction sequence 10 (genes listed for only part of it):
1) 5-Phospho-alpha-D-ribose 1-diphosphate <=> 1-(5-Phospho-D-ribosyl)-ATP. 1-(5-Phospho-D-ribosyl)-ATP + Diphosphate <=> ATP + 5-Phospho-alpha-D-ribose 1-diphosphate (R01071, EC 2.4.2.17). Catalysed by ATP phosphoribosyltransferase: hisG (V6B39_22825).
2) 1-(5-Phospho-D-ribosyl)-ATP <=> Phosphoribosyl-AMP. Reaction R04035.
3) Phosphoribosyl-AMP <=> 5-(5-Phospho-D-ribosylaminoformimino)-1-(5-phosphoribosyl)-imidazole-4-carboxamide. Phosphoribosyl-AMP + H2O <=> 5-(5-Phospho-D-ribosylaminoformimino)-1-(5-phosphoribosyl)-imidazole-4-carboxamide (R04037, EC 3.5.4.19). Catalysed by phosphoribosyl-AMP cyclohydrolase: hisI (V6B39_02375).
4) 5-(5-Phospho-D-ribosylaminoformimino)-1-(5-phosphoribosyl)-imidazole-4-carboxamide <=> N-(5'-Phospho-D-1'-ribulosylformimino)-5-amino-1-(5''-phospho-D-ribosyl)-4-imidazolecarboxamide (R04640, EC 5.3.1.16). Catalysed by phosphoribosylformimino-5-aminoimidazole carboxamide ribotide isomerase: hisA (V6B39_02690).
5) N-(5'-Phospho-D-1'-ribulosylformimino)-5-amino-1-(5''-phospho-D-ribosyl)-4-imidazolecarboxamide <=> D-erythro-1-(Imidazol-4-yl)glycerol 3-phosphate. N-(5'-Phospho-D-1'-ribulosylformimino)-5-amino-1-(5''-phospho-D-ribosyl)-4-imidazolecarboxamide + L-Glutamine <=> D-erythro-1-(Imidazol-4-yl)glycerol 3-phosphate + 1-(5'-Phosphoribosyl)-5-amino-4-imidazolecarboxamide + L-Glutamate (R04558, EC 4.3.2.10). Catalysed by imidazole glycerol-phosphate synthase subunit HisF: hisF (V6B39_02685); imidazole glycerol-phosphate synthase subunit HisH: hisH (V6B39_02700).
6) D-erythro-1-(Imidazol-4-yl)glycerol 3-phosphate <=> 3-(Imidazol-4-yl)-2-oxopropyl phosphate. D-erythro-1-(Imidazol-4-yl)glycerol 3-phosphate <=> 3-(Imidazol-4-yl)-2-oxopropyl phosphate + H2O (R03457, EC 4.2.1.19). Catalysed by imidazoleglycerol-phosphate dehydratase: hisB (V6B39_02705).
7) 3-(Imidazol-4-yl)-2-oxopropyl phosphate <=> L-Histidinol phosphate. L-Histidinol phosphate + 2-Oxoglutarate <=> 3-(Imidazol-4-yl)-2-oxopropyl phosphate + L-Glutamate (R03243, EC 2.6.1.9). Catalysed by histidinol-phosphate aminotransferase: hisC (V6B39_12060), hisC (V6B39_22815).
8) L-Histidinol phosphate <=> L-Histidinol. Reaction R03013.
9) L-Histidinol <=> L-Histidinal. L-Histidinol + NAD+ <=> L-Histidinal + NADH + H+ (R03012, EC 1.1.1.23). Catalysed by histidinol dehydrogenase: hisD (V6B39_22820).
10) L-Histidinal <=> L-Histidine. L-Histidinal + H2O + NAD+ <=> L-Histidine + NADH + H+ (R01163, EC 1.1.1.23). Catalysed by histidinol dehydrogenase: hisD.

Reaction sequence 11 (genes listed for only part of it):
1) Cob(II)yrinate a,c diamide <=> Adenosyl cobyrinate a,c diamide. 2 ATP + 2 Cob(II)yrinate a,c diamide + [Reduced NADPH---hemoprotein reductase] <=> 2 Triphosphate + 2 Adenosyl cobyrinate a,c diamide + [Oxidized NADPH---hemoprotein reductase] (R12184, EC 2.5.1.17). Catalysed by cob(I)alamin adenosyltransferase: cobO (V6B39_10100).
2) Adenosyl cobyrinate a,c diamide <=> Adenosyl cobyrinate hexaamide. Reaction R05225.
3) Adenosyl cobyrinate hexaamide <=> Adenosyl cobinamide. ATP + Adenosyl cobyrinate hexaamide + (R)-1-Aminopropan-2-ol <=> ADP + Orthophosphate + Adenosyl cobinamide (R07302, EC 6.3.1.10). Catalysed by cobalamin biosynthesis protein CobC: cobD (V6B39_10120); adenosylcobinamide-phosphate synthase: cbiB (V6B39_10115).
4) Adenosyl cobinamide <=> Adenosyl cobinamide phosphate. Adenosyl cobinamide + ATP <=> Adenosyl cobinamide phosphate + ADP (R05221, EC 2.7.1.156). Catalysed by adenosylcobinamide kinase / adenosylcobinamide-phosphate guanylyltransferase: cobU (V6B39_10130). Alternatively: Adenosyl cobinamide + GTP <=> Adenosyl cobinamide phosphate + GDP (R06558, EC 2.7.1.156). Catalysed by adenosylcobinamide kinase / adenosylcobinamide-phosphate guanylyltransferase: cobU.
- Alternative to steps 3-4: Adenosyl cobyrinate hexaamide <=> Adenosyl cobinamide phosphate. Adenosyl cobyrinate hexaamide + D-1-Aminopropan-2-ol O-phosphate + ATP <=> Adenosyl cobinamide phosphate + ADP + Orthophosphate (R06529, EC 6.3.1.10). Catalysed by cobalamin biosynthesis protein CobC: cobD; adenosylcobinamide-phosphate synthase: cbiB.
5) Adenosyl cobinamide phosphate <=> Adenosine-GDP-cobinamide. Adenosyl cobinamide phosphate + GTP <=> Adenosine-GDP-cobinamide + Diphosphate (R05222, EC 2.7.7.62). Catalysed by adenosylcobinamide kinase / adenosylcobinamide-phosphate guanylyltransferase: cobU.
6) New starting compound: Dimethylbenzimidazole <=> N1-(5-Phospho-alpha-D-ribosyl)-5,6-dimethylbenzimidazole. Nicotinate D-ribonucleotide + Dimethylbenzimidazole <=> Nicotinate + N1-(5-Phospho-alpha-D-ribosyl)-5,6-dimethylbenzimidazole + H+ (R04148, EC 2.4.2.21). Catalysed by nicotinate-nucleotide--dimethylbenzimidazole phosphoribosyltransferase: cobT (V6B39_10135).
7) N1-(5-Phospho-alpha-D-ribosyl)-5,6-dimethylbenzimidazole <=> alpha-Ribazole. N1-(5-Phospho-alpha-D-ribosyl)-5,6-dimethylbenzimidazole + H2O <=> alpha-Ribazole + Orthophosphate (R04594, EC 3.1.3.73). Catalysed by alpha-ribazole phosphatase: cobC (V6B39_10140).
8) Adenosine-GDP-cobinamide + alpha-Ribazole <=> Cobamide coenzyme. Reaction R05223.

Reaction sequence 12:
1) GTP <=> Formamidopyrimidine nucleoside triphosphate. GTP + H2O <=> Formamidopyrimidine nucleoside triphosphate (R00428, EC 3.5.4.16). Catalysed by GTP cyclohydrolase IA: folE (V6B39_15925), folE (V6B39_18890), folE (V6B39_22735); GTP cyclohydrolase IB: folE2 (V6B39_03790).
2) Formamidopyrimidine nucleoside triphosphate <=> 2,5-Diaminopyrimidine nucleoside triphosphate. Formamidopyrimidine nucleoside triphosphate + H2O <=> 2,5-Diaminopyrimidine nucleoside triphosphate + Formate (R05046, EC 3.5.4.16). Catalysed by GTP cyclohydrolase IA: folE; GTP cyclohydrolase IB: folE2.
3) 2,5-Diaminopyrimidine nucleoside triphosphate <=> 2,5-Diamino-6-(5'-triphosphoryl-3',4'-trihydroxy-2'-oxopentyl)-amino-4-oxopyrimidine (R05048, EC 3.5.4.16). Catalysed by GTP cyclohydrolase IA: folE; GTP cyclohydrolase IB: folE2.
4) 2,5-Diamino-6-(5'-triphosphoryl-3',4'-trihydroxy-2'-oxopentyl)-amino-4-oxopyrimidine <=> 7,8-Dihydroneopterin 3'-triphosphate. 7,8-Dihydroneopterin 3'-triphosphate + H2O <=> 2,5-Diamino-6-(5'-triphosphoryl-3',4'-trihydroxy-2'-oxopentyl)-amino-4-oxopyrimidine (R04639, EC 3.5.4.16). Catalysed by GTP cyclohydrolase IA: folE; GTP cyclohydrolase IB: folE2.
5) 7,8-Dihydroneopterin 3'-triphosphate <=> 6-Carboxy-5,6,7,8-tetrahydropterin. 7,8-Dihydroneopterin 3'-triphosphate + H2O <=> 6-Carboxy-5,6,7,8-tetrahydropterin + Acetaldehyde + Triphosphate (R09959, EC 4.1.2.50). Catalysed by 6-pyruvoyltetrahydropterin/6-carboxytetrahydropterin synthase: queD (V6B39_19880).
6) 6-Carboxy-5,6,7,8-tetrahydropterin <=> 7-Carboxy-7-carbaguanine. 6-Carboxy-5,6,7,8-tetrahydropterin <=> 7-Carboxy-7-carbaguanine + Ammonia (R10002, EC 4.3.99.3). Catalysed by 7-carboxy-7-deazaguanine synthase: queE (V6B39_20625).
7) 7-Carboxy-7-carbaguanine <=> 7-Cyano-7-carbaguanine. 2 ATP + Ammonia + 7-Carboxy-7-carbaguanine <=> 2 AMP + 2 Diphosphate + 7-Cyano-7-carbaguanine (R09978, EC 6.3.4.20). Catalysed by 7-cyano-7-deazaguanine synthase: queC (V6B39_20620).
8) 7-Cyano-7-carbaguanine <=> 7-Aminomethyl-7-carbaguanine. 7-Aminomethyl-7-carbaguanine + 2 NADP+ <=> 7-Cyano-7-carbaguanine + 2 NADPH + 2 H+ (R07605, EC 1.7.1.13). Catalysed by 7-cyano-7-deazaguanine reductase: queF (V6B39_11180).

Reaction sequence 13:
1) Oxaloacetate + Acetyl-CoA <=> Citrate. Citrate + CoA <=> Acetyl-CoA + H2O + Oxaloacetate (R00351, EC 2.3.3.1, 2.3.3.5). Catalysed by citrate synthase: gltA (V6B39_11635); 2-methylcitrate synthase: prpC.
2) Citrate <=> Isocitrate. Citrate <=> cis-Aconitate + H2O (R01325, EC 4.2.1.3). Catalysed by aconitate hydratase 2 / 2-methylisocitrate dehydratase: acnB; aconitate hydratase A / 2-methylisocitrate dehydratase: acnA. Then: Isocitrate <=> cis-Aconitate + H2O (R01900, EC 4.2.1.3). Catalysed by aconitate hydratase 2 / 2-methylisocitrate dehydratase: acnB; aconitate hydratase A / 2-methylisocitrate dehydratase: acnA. Alternatively: Citrate <=> Isocitrate (R01324, EC 4.2.1.3). Catalysed by aconitate hydratase 2 / 2-methylisocitrate dehydratase: acnB; aconitate hydratase A / 2-methylisocitrate dehydratase: acnA.
3) Isocitrate <=> 2-Oxoglutarate. Isocitrate + NADP+ <=> Oxalosuccinate + NADPH + H+ (R01899, EC 1.1.1.42). Catalysed by isocitrate dehydrogenase: V6B39_11865. Then: Oxalosuccinate <=> 2-Oxoglutarate + CO2 (R00268, EC 1.1.1.42). Catalysed by isocitrate dehydrogenase: V6B39_11865. Alternatively: Isocitrate + NADP+ <=> 2-Oxoglutarate + CO2 + NADPH + H+ (R00267, EC 1.1.1.42). Catalysed by isocitrate dehydrogenase: V6B39_11865.

Reaction sequence 14:
1) D-Erythrose 4-phosphate <=> 4-Phospho-D-erythronate. D-Erythrose 4-phosphate + NAD+ + H2O <=> 4-Phospho-D-erythronate + NADH + H+ (R01825, EC 1.2.1.72). Catalysed by D-erythrose 4-phosphate dehydrogenase: epd (V6B39_05860).
2) 4-Phospho-D-erythronate <=> 2-Oxo-3-hydroxy-4-phosphobutanoate. 4-Phospho-D-erythronate + NAD+ <=> 2-Oxo-3-hydroxy-4-phosphobutanoate + NADH + H+ (R04210, EC 1.1.1.290). Catalysed by erythronate-4-phosphate dehydrogenase: pdxB (V6B39_12380).
3) 2-Oxo-3-hydroxy-4-phosphobutanoate <=> O-Phospho-4-hydroxy-L-threonine. O-Phospho-4-hydroxy-L-threonine + 2-Oxoglutarate <=> 2-Oxo-3-hydroxy-4-phosphobutanoate + L-Glutamate (R05085, EC 2.6.1.52). Catalysed by phosphoserine aminotransferase: serC (V6B39_12050).
4) O-Phospho-4-hydroxy-L-threonine <=> 2-Amino-3-oxo-4-phosphonooxybutyrate. O-Phospho-4-hydroxy-L-threonine + NAD+ <=> 2-Amino-3-oxo-4-phosphonooxybutyrate + NADH + H+ (R05681, EC 1.1.1.262). Catalysed by 4-hydroxythreonine-4-phosphate dehydrogenase: pdxA (V6B39_06145).
5) 2-Amino-3-oxo-4-phosphonooxybutyrate <=> 3-Amino-2-oxopropyl phosphate. 2-Amino-3-oxo-4-phosphonooxybutyrate <=> 3-Amino-2-oxopropyl phosphate + CO2 (R07406, EC 1.1.1.262). Catalysed by 4-hydroxythreonine-4-phosphate dehydrogenase: pdxA.
6) 3-Amino-2-oxopropyl phosphate <=> Pyridoxine phosphate. 3-Amino-2-oxopropyl phosphate + 1-Deoxy-D-xylulose 5-phosphate <=> Pyridoxine phosphate + Orthophosphate + 2 H2O (R05838, EC 2.6.99.2). Catalysed by pyridoxine 5-phosphate synthase: pdxJ (V6B39_22355).
7) Pyridoxine phosphate <=> Pyridoxal phosphate. Pyridoxine phosphate + Oxygen <=> Hydrogen peroxide + Pyridoxal phosphate (R00278, EC 1.4.3.5). Catalysed by pyridoxamine 5'-phosphate oxidase: pdxH (V6B39_09365).

Reaction sequence 15:
1) D-Fructose 6-phosphate <=> D-Glucosamine 6-phosphate. L-Glutamine + D-Fructose 6-phosphate <=> L-Glutamate + D-Glucosamine 6-phosphate (R00768, EC 2.6.1.16). Catalysed by glutamine---fructose-6-phosphate transaminase (isomerizing): glmS (V6B39_03870).
2) D-Glucosamine 6-phosphate <=> alpha-D-Glucosamine 1-phosphate. alpha-D-Glucosamine 1-phosphate <=> D-Glucosamine 6-phosphate (R02060, EC 5.4.2.10). Catalysed by phosphoglucosamine mutase: glmM (V6B39_00250).
3) alpha-D-Glucosamine 1-phosphate <=> N-Acetyl-alpha-D-glucosamine 1-phosphate. Acetyl-CoA + alpha-D-Glucosamine 1-phosphate <=> CoA + N-Acetyl-alpha-D-glucosamine 1-phosphate (R05332, EC 2.3.1.157). Catalysed by bifunctional UDP-N-acetylglucosamine pyrophosphorylase / glucosamine-1-phosphate N-acetyltransferase: glmU (V6B39_03880).
4) N-Acetyl-alpha-D-glucosamine 1-phosphate <=> UDP-N-acetyl-alpha-D-glucosamine. UTP + N-Acetyl-alpha-D-glucosamine 1-phosphate <=> Diphosphate + UDP-N-acetyl-alpha-D-glucosamine (R00416, EC 2.7.7.23). Catalysed by bifunctional UDP-N-acetylglucosamine pyrophosphorylase / glucosamine-1-phosphate N-acetyltransferase: glmU.
5) UDP-N-acetyl-alpha-D-glucosamine <=> UDP-N-acetyl-3-(1-carboxyvinyl)-D-glucosamine. Phosphoenolpyruvate + UDP-N-acetyl-alpha-D-glucosamine <=> UDP-N-acetyl-3-(1-carboxyvinyl)-D-glucosamine + Orthophosphate (R00660, EC 2.5.1.7). Catalysed by UDP-N-acetylglucosamine 1-carboxyvinyltransferase: murA (V6B39_22830).
6) UDP-N-acetyl-3-(1-carboxyvinyl)-D-glucosamine <=> UDP-N-acetylmuramate. UDP-N-acetylmuramate + NAD+ <=> UDP-N-acetyl-3-(1-carboxyvinyl)-D-glucosamine + NADH + H+ (R03191, EC 1.3.1.98). Catalysed by UDP-N-acetylmuramate dehydrogenase: murB (V6B39_10540). Alternatively: UDP-N-acetylmuramate + NADP+ <=> UDP-N-acetyl-3-(1-carboxyvinyl)-D-glucosamine + NADPH + H+ (R03192, EC 1.3.1.98). Catalysed by UDP-N-acetylmuramate dehydrogenase: murB.

Reaction sequence 16 (genes listed for only part of it):
1) Chorismate <=> 4-Hydroxybenzoate. Reaction R01302.
2) 4-Hydroxybenzoate + all-trans-Polyprenyl diphosphate <=> 4-Hydroxy-3-polyprenylbenzoate. all-trans-Polyprenyl diphosphate + 4-Hydroxybenzoate <=> 4-Hydroxy-3-polyprenylbenzoate + Diphosphate (R05000, EC 2.5.1.39). Catalysed by 4-hydroxybenzoate polyprenyltransferase: ubiA (V6B39_04690).
3) 4-Hydroxy-3-polyprenylbenzoate <=> 2-Polyprenylphenol. 2-Polyprenylphenol + CO2 <=> 4-Hydroxy-3-polyprenylbenzoate (R04985, EC 4.1.1.98). Catalysed by 4-hydroxy-3-polyprenylbenzoate decarboxylase: ubiD (V6B39_03150); flavin prenyltransferase: ubiX (V6B39_06940).
4) 2-Polyprenylphenol <=> 2-Polyprenyl-6-hydroxyphenol. Reaction R08768.
5) 2-Polyprenyl-6-hydroxyphenol <=> 2-Polyprenyl-6-methoxyphenol. 2-Polyprenyl-6-hydroxyphenol + S-Adenosyl-L-methionine <=> 2-Polyprenyl-6-methoxyphenol + S-Adenosyl-L-homocysteine (R08769, EC 2.1.1.222). Catalysed by 2-polyprenyl-6-hydroxyphenyl methylase / 3-demethylubiquinone-9 3-methyltransferase: ubiG (V6B39_12030).
6) 2-Polyprenyl-6-methoxyphenol <=> 2-Methoxy-6-all-trans-polyprenyl-1,4-benzoquinol. 2-Polyprenyl-6-methoxyphenol + Oxygen <=> 2-Methoxy-6-all-trans-polyprenyl-1,4-benzoquinol + H2O (R12658, EC 1.14.13.-). Catalysed by 2-octaprenyl-6-methoxyphenol hydroxylase: ubiH (V6B39_03060).
7) 2-Methoxy-6-all-trans-polyprenyl-1,4-benzoquinol <=> 5-Methoxy-2-methyl-3-(all-trans-polyprenyl)benzene-1,4-diol. S-Adenosyl-L-methionine + 2-Methoxy-6-all-trans-polyprenyl-1,4-benzoquinol <=> S-Adenosyl-L-homocysteine + 5-Methoxy-2-methyl-3-(all-trans-polyprenyl)benzene-1,4-diol (R09737, EC 2.1.1.201). Catalysed by demethylmenaquinone methyltransferase / 2-methoxy-6-polyprenyl-1,4-benzoquinol methylase: ubiE (V6B39_02360).
8) 5-Methoxy-2-methyl-3-(all-trans-polyprenyl)benzene-1,4-diol <=> 3-Demethylubiquinol. Reaction R12067.
9) 3-Demethylubiquinol <=> Ubiquinol. S-Adenosyl-L-methionine + 3-Demethylubiquinol <=> S-Adenosyl-L-homocysteine + Ubiquinol (R12657, EC 2.1.1.64). Catalysed by 2-polyprenyl-6-hydroxyphenyl methylase / 3-demethylubiquinone-9 3-methyltransferase: ubiG.

Reaction sequence 17 (genes listed for only part of it):
1) Betaine <=> N,N-Dimethylglycine. Betaine + NADH + H+ + Oxygen <=> N,N-Dimethylglycine + NAD+ + Formaldehyde + H2O (R13016, EC 1.14.13.251). Catalysed by glycine betaine monooxygenase B: gbcB (V6B39_05505).
2) N,N-Dimethylglycine <=> Sarcosine. N,N-Dimethylglycine + 2 Oxidized ferredoxin + H2O <=> Sarcosine + Formaldehyde + 2 Reduced ferredoxin + 2 H+ (R13028, EC 1.5.7.3). Catalysed by N,N-dimethylglycine/sarcosine dehydrogenase: dgcA (V6B39_05470); N,N-dimethylglycine/sarcosine dehydrogenase ferredoxin subunit: dgcB (V6B39_05475).
3) Sarcosine <=> Glycine. Sarcosine + H2O + Oxygen <=> Glycine + Formaldehyde + Hydrogen peroxide (R00610, EC 1.5.3.1). Catalysed by sarcosine oxidase, subunit gamma: soxG (V6B39_05545). Alternatively: Sarcosine + Tetrahydrofolate + Oxygen <=> Glycine + 5,10-Methylenetetrahydrofolate + Hydrogen peroxide (R12967, EC 1.5.3.24). Catalysed by sarcosine oxidase, subunit gamma: soxG. Alternatively: Sarcosine + 2 Oxidized ferredoxin + H2O <=> Glycine + Formaldehyde + 2 Reduced ferredoxin + 2 H+ (R13029, EC 1.5.7.3). Catalysed by N,N-dimethylglycine/sarcosine dehydrogenase: dgcA; N,N-dimethylglycine/sarcosine dehydrogenase ferredoxin subunit: dgcB.
4) Glycine <=> L-Serine. 5,10-Methylenetetrahydrofolate + Glycine + H2O <=> Tetrahydrofolate + L-Serine (R00945, EC 2.1.2.1). Catalysed by glycine hydroxymethyltransferase: glyA (V6B39_05525), glyA (V6B39_07665), glyA (V6B39_12460).
5) L-Serine <=> Pyruvate. Reaction R00220.

Reaction sequence 18 (genes listed for only part of it):
1) L-Lysine <=> 5-Aminopentanamide. Reaction R00449.
2) 5-Aminopentanamide <=> 5-Aminopentanoate. 5-Aminopentanamide + H2O <=> 5-Aminopentanoate + Ammonia (R02273, EC 3.5.1.30). Catalysed by 5-aminopentanamidase: V6B39_06040.
3) 5-Aminopentanoate <=> 5-Oxopentanoate. 5-Aminopentanoate + 2-Oxoglutarate <=> 5-Oxopentanoate + L-Glutamate (R02274, EC 2.6.1.48). Catalysed by 5-aminovalerate/4-aminobutyrate aminotransferase: gabT (V6B39_03360).
4) 5-Oxopentanoate <=> Glutarate. 5-Oxopentanoate + NAD+ + H2O <=> Glutarate + NADH + H+ (R02401, EC 1.2.1.20). Catalysed by succinate-semialdehyde dehydrogenase / glutarate-semialdehyde dehydrogenase: gabD (V6B39_03365).
5) Glutarate + 2-Oxoglutarate <=> (S)-2-Hydroxyglutarate + Succinate. Reaction R12216.
6) (S)-2-Hydroxyglutarate <=> 2-Oxoglutarate. Reaction R12217.
7) From the product of step 4: Glutarate <=> Glutaryl-CoA. Reaction R13035.
8) Glutaryl-CoA <=> Crotonoyl-CoA. Reaction R02488.
9) Crotonoyl-CoA <=> (S)-3-Hydroxybutanoyl-CoA. Reaction R03026 (V6B39_17150, fadB), as in step 26 of reaction sequence 2.
10) (S)-3-Hydroxybutanoyl-CoA <=> Acetoacetyl-CoA. Reaction R01975 (fadB), as in step 27 of reaction sequence 2.
11) Acetoacetyl-CoA <=> Acetyl-CoA. Reaction R00238 (V6B39_13395, V6B39_17160), as in step 28 of reaction sequence 2.

Reaction sequence 19 (genes listed for only part of it):
1) Phosphoenolpyruvate + D-Erythrose 4-phosphate <=> 2-Dehydro-3-deoxy-D-arabino-heptonate 7-phosphate. Reaction R01826.
2) 2-Dehydro-3-deoxy-D-arabino-heptonate 7-phosphate <=> 3-Dehydroquinate. 2-Dehydro-3-deoxy-D-arabino-heptonate 7-phosphate <=> 3-Dehydroquinate + Orthophosphate (R03083, EC 4.2.3.4). Catalysed by 3-dehydroquinate synthase: aroB (V6B39_02260).
3) 3-Dehydroquinate <=> 3-Dehydroshikimate. 3-Dehydroquinate <=> 3-Dehydroshikimate + H2O (R03084, EC 4.2.1.10). Catalysed by 3-dehydroquinate dehydratase II: aroQ (V6B39_01210).
4) 3-Dehydroshikimate <=> Shikimate. Shikimate + NADP+ <=> 3-Dehydroshikimate + NADPH + H+ (R02413, EC 1.1.1.25). Catalysed by shikimate dehydrogenase: aroE (V6B39_14370).
5) Shikimate <=> Shikimate 3-phosphate. ATP + Shikimate <=> ADP + Shikimate 3-phosphate (R02412, EC 2.7.1.71). Catalysed by shikimate kinase: aroK (V6B39_02265).
6) Shikimate 3-phosphate <=> 5-O-(1-Carboxyvinyl)-3-phosphoshikimate. Reaction R03460.
7) 5-O-(1-Carboxyvinyl)-3-phosphoshikimate <=> Chorismate. 5-O-(1-Carboxyvinyl)-3-phosphoshikimate <=> Chorismate + Orthophosphate (R01714, EC 4.2.3.5). Catalysed by chorismate synthase: aroC (V6B39_18850).

Reaction sequence 20:
1) IMP <=> Xanthosine 5'-phosphate. IMP + NAD+ + H2O <=> Xanthosine 5'-phosphate + NADH + H+ (R01130, EC 1.1.1.205). Catalysed by IMP dehydrogenase: guaB (V6B39_08885).
2) Xanthosine 5'-phosphate <=> GMP. ATP + Xanthosine 5'-phosphate + Ammonia <=> AMP + Diphosphate + GMP (R01230, EC 6.3.5.2). Catalysed by GMP synthase (glutamine-hydrolysing): guaA (V6B39_08890). Alternatively: ATP + Xanthosine 5'-phosphate + L-Glutamine + H2O <=> AMP + Diphosphate + GMP + L-Glutamate (R01231, EC 6.3.5.2). Catalysed by GMP synthase (glutamine-hydrolysing): guaA.
3) GMP <=> GDP. ATP + GMP <=> ADP + GDP (R00332, EC 2.7.4.8). Catalysed by guanylate kinase: gmk (V6B39_04775).
4) GDP <=> GTP. ATP + GDP <=> ADP + GTP (R00330, EC 2.7.4.6). Catalysed by nucleoside-diphosphate kinase: ndk (V6B39_08805).

Reaction sequence 21 (genes listed for only part of it):
1) L-Histidine <=> Urocanate. L-Histidine <=> Urocanate + Ammonia (R01168, EC 4.3.1.3). Catalysed by histidine ammonia-lyase: V6B39_02100.
2) Urocanate <=> 4-Imidazolone-5-propanoate. 4-Imidazolone-5-propanoate <=> Urocanate + H2O (R02914, EC 4.2.1.49). Catalysed by urocanate hydratase: hutU (V6B39_02470).
3) 4-Imidazolone-5-propanoate <=> N-Formimino-L-glutamate. 4-Imidazolone-5-propanoate + H2O <=> N-Formimino-L-glutamate (R02288, EC 3.5.2.7). Catalysed by imidazolonepropionase: hutI (V6B39_02455).
4) N-Formimino-L-glutamate <=> N-Formyl-L-glutamate. Reaction R02286.
5) N-Formyl-L-glutamate <=> L-Glutamate. N-Formyl-L-glutamate + H2O <=> Formate + L-Glutamate (R00525, EC 3.5.1.68). Catalysed by N-formylglutamate deformylase: hutG (V6B39_02450).
- Alternative to steps 4-5: N-Formimino-L-glutamate <=> L-Glutamate. N-Formimino-L-glutamate + H2O <=> L-Glutamate + Formamide (R02285, EC 3.5.3.8). Catalysed by formiminoglutamase: hutG (V6B39_02765).

Reaction sequence 22 (genes listed for only part of it):
1) 2-Oxoglutarate + Enzyme N6-(lipoyl)lysine => [Dihydrolipoyllysine-residue succinyltransferase] S-succinyldihydrolipoyllysine. Reaction R00621 then R03316 or R01700.
2) [Dihydrolipoyllysine-residue succinyltransferase] S-succinyldihydrolipoyllysine => Succinyl-CoA + Enzyme N6-(dihydrolipoyl)lysine. Succinyl-CoA + Enzyme N6-(dihydrolipoyl)lysine <=> CoA + [Dihydrolipoyllysine-residue succinyltransferase] S-succinyldihydrolipoyllysine (R02570, EC 2.3.1.61). Catalysed by 2-oxoglutarate dehydrogenase E2 component (dihydrolipoamide succinyltransferase): odhB (V6B39_11665).
3) Enzyme N6-(dihydrolipoyl)lysine <=> Enzyme N6-(lipoyl)lysine. Enzyme N6-(dihydrolipoyl)lysine + NAD+ <=> Enzyme N6-(lipoyl)lysine + NADH + H+ (R07618, EC 1.8.1.4). Catalysed by dihydrolipoyl dehydrogenase: lpdA (V6B39_11670), lpdA (V6B39_18600).
4) Succinyl-CoA <=> Succinate. ATP + Succinate + CoA <=> ADP + Orthophosphate + Succinyl-CoA (R00405, EC 6.2.1.5). Catalysed by succinyl-CoA synthetase alpha subunit: sucD (V6B39_11680); succinyl-CoA synthetase beta subunit: sucC (V6B39_11675).
5) Succinate <=> Fumarate. Reaction R02164 (sdhA, V6B39_11655, sdhC, sdhD), as in step 6 of reaction sequence 9.
6) Fumarate <=> (S)-Malate. Reaction R01082 (V6B39_11980), as in step 7 of reaction sequence 9.
7) (S)-Malate <=> Oxaloacetate. Reaction R00361 (mqo), as in step 8 of reaction sequence 9.

Reaction sequence 23 (genes listed for only part of it):
1) Oxaloacetate <=> Phosphoenolpyruvate. ATP + Oxaloacetate <=> ADP + Phosphoenolpyruvate + CO2 (R00341, EC 4.1.1.49). Catalysed by phosphoenolpyruvate carboxykinase (ATP): V6B39_02510.
2) Phosphoenolpyruvate <=> 2-Phospho-D-glycerate. 2-Phospho-D-glycerate <=> Phosphoenolpyruvate + H2O (R00658, EC 4.2.1.11). Catalysed by enolase 1/2/3: eno (V6B39_21840).
3) 2-Phospho-D-glycerate <=> 3-Phospho-D-glycerate (R01518, EC 5.4.2.12). Catalysed by 2,3-bisphosphoglycerate-independent phosphoglycerate mutase: gpmI (V6B39_02660).
4) 3-Phospho-D-glycerate <=> 3-Phospho-D-glyceroyl phosphate. Reaction R01512.
5) 3-Phospho-D-glyceroyl phosphate <=> D-Glyceraldehyde 3-phosphate. Reaction R01061 or R01063.
6) D-Glyceraldehyde 3-phosphate <=> Glycerone phosphate (R01015, EC 5.3.1.1). Catalysed by triosephosphate isomerase (TIM): tpiA (V6B39_00245).
7) Glycerone phosphate + D-Glyceraldehyde 3-phosphate <=> D-Fructose 1,6-bisphosphate. D-Fructose 1,6-bisphosphate <=> Glycerone phosphate + D-Glyceraldehyde 3-phosphate (R01068, EC 4.1.2.13). Catalysed by fructose-bisphosphate aldolase, class II: fba (V6B39_05875).
8) D-Fructose 1,6-bisphosphate <=> D-Fructose 6-phosphate. Reaction R00762.

Reaction sequence 24:
1) L-Aspartate <=> Iminoaspartate. L-Aspartate + Oxygen <=> Iminoaspartate + Hydrogen peroxide (R00481, EC 1.4.3.16). Catalysed by L-aspartate oxidase: nadB (V6B39_21640).
2) Iminoaspartate <=> Quinolinate. Quinolinate + 2 H2O + Orthophosphate <=> Iminoaspartate + Glycerone phosphate (R04292, EC 2.5.1.72). Catalysed by quinolinate synthase: nadA (V6B39_20400).
3) Quinolinate <=> Nicotinate D-ribonucleotide. Nicotinate D-ribonucleotide + Diphosphate + CO2 <=> Quinolinate + 5-Phospho-alpha-D-ribose 1-diphosphate (R03348, EC 2.4.2.19). Catalysed by nicotinate-nucleotide pyrophosphorylase (carboxylating): nadC (V6B39_07965).
4) Nicotinate D-ribonucleotide <=> Deamino-NAD+. ATP + Nicotinate D-ribonucleotide <=> Diphosphate + Deamino-NAD+ (R03005, EC 2.7.7.18). Catalysed by nicotinate-nucleotide adenylyltransferase: nadD (V6B39_06990).
5) Deamino-NAD+ <=> NAD+. ATP + Deamino-NAD+ + Ammonia <=> AMP + Diphosphate + NAD+ (R00189, EC 6.3.1.5). Catalysed by NAD+ synthase: nadE (V6B39_01555).

Reaction sequence 25 (genes listed for only part of it):
1) Chorismate <=> Anthranilate. Chorismate + Ammonia <=> Anthranilate + Pyruvate + H2O (R00985, EC 4.1.3.27). Catalysed by anthranilate synthase component I: trpE (V6B39_06195). Alternatively: Chorismate + L-Glutamine <=> Anthranilate + Pyruvate + L-Glutamate (R00986, EC 4.1.3.27). Catalysed by anthranilate synthase component I: trpE.
2) Anthranilate <=> N-(5-Phospho-D-ribosyl)anthranilate. Reaction R01073.
3) N-(5-Phospho-D-ribosyl)anthranilate <=> 1-(2-Carboxyphenylamino)-1-deoxy-D-ribulose 5-phosphate. Reaction R03509.
4) 1-(2-Carboxyphenylamino)-1-deoxy-D-ribulose 5-phosphate <=> Indoleglycerol phosphate. 1-(2-Carboxyphenylamino)-1-deoxy-D-ribulose 5-phosphate <=> Indoleglycerol phosphate + CO2 + H2O (R03508, EC 4.1.1.48). Catalysed by indole-3-glycerol phosphate synthase: trpC (V6B39_06215).
5) Indoleglycerol phosphate <=> L-Tryptophan. L-Serine + Indoleglycerol phosphate <=> L-Tryptophan + D-Glyceraldehyde 3-phosphate + H2O (R02722, EC 4.2.1.20). Catalysed by tryptophan synthase alpha chain: trpA (V6B39_04270).

Reaction sequence 26 (genes listed for only part of it):
1) L-Glutamate <=> N-Acetyl-L-glutamate. Acetyl-CoA + L-Glutamate <=> CoA + N-Acetyl-L-glutamate (R00259, EC 2.3.1.1). Catalysed by amino-acid N-acetyltransferase: argA (V6B39_02565).
2) N-Acetyl-L-glutamate <=> N-Acetyl-L-glutamate 5-phosphate. ATP + N-Acetyl-L-glutamate <=> ADP + N-Acetyl-L-glutamate 5-phosphate (R02649, EC 2.7.2.8). Catalysed by acetylglutamate kinase: argB (V6B39_04810).
3) N-Acetyl-L-glutamate 5-phosphate <=> N-Acetyl-L-glutamate 5-semialdehyde. N-Acetyl-L-glutamate 5-semialdehyde + Orthophosphate + NADP+ <=> N-Acetyl-L-glutamate 5-phosphate + NADPH + H+ (R03443, EC 1.2.1.38). Catalysed by N-acetyl-gamma-glutamyl-phosphate reductase: argC (V6B39_06270).
4) N-Acetyl-L-glutamate 5-semialdehyde <=> N-Acetylornithine. Reaction R02283.
5) N-Acetylornithine <=> L-Ornithine. N-Acetylornithine + H2O <=> Acetate + L-Ornithine (R00669, EC 3.5.1.16). Catalysed by acetylornithine deacetylase: argE (V6B39_02570).

Reaction sequence 27 (genes listed for only part of it):
1) Uracil <=> 5,6-Dihydrouracil. 5,6-Dihydrouracil + NAD+ <=> Uracil + NADH + H+ (R00977, EC 1.3.1.1). Catalysed by dihydropyrimidine dehydrogenase (NAD+) subunit PreA: preA (V6B39_12990).
2) 5,6-Dihydrouracil <=> 3-Ureidopropionate. 5,6-Dihydrouracil + H2O <=> 3-Ureidopropionate (R02269, EC 3.5.2.2). Catalysed by dihydropyrimidinase: hydA (V6B39_13000).
3) 3-Ureidopropionate <=> beta-Alanine. Reaction R00905.
4) New starting compound: Thymine <=> (R)-5,6-Dihydrothymine. (R)-5,6-Dihydrothymine + NAD+ <=> Thymine + NADH + H+ (R11026, EC 1.3.1.1). Catalysed by dihydropyrimidine dehydrogenase (NAD+) subunit PreA: preA.

Name of this pathway: Metabolic pathways - Pseudomonas bubulae
KEGG pathway pbub01100
